One subsystem of AGORA2 Escherichia coli 93 0056, a genome-scale metabolic model of Escherichia coli 93 0056, version 2.01: 1140 reactions (part 5 of 5).

925. SKF 104557  (N-Despropyl Ropinirole) diffusion extracellular to periplasm
   SKF 104557 (N-Despropyl Ropinirole) [extracellular space] ⇌ SKF 104557 (N-Despropyl Ropinirole) [periplasm]

926. SKF 96990 Glucuronide diffusion extracellular to periplasm
   SKF 96990 Glucuronide [extracellular space] ⇌ SKF 96990 Glucuronide [periplasm]

927. Glucuronate transport in via proton symport SKF 96990 Glucuronide, periplasmatic
   H+ [periplasm] + SKF 96990 Glucuronide [periplasm] → H+ [cytosol] + SKF 96990 Glucuronide [cytosol]

928. beta-glucuronidase reaction product export SKF 96990, periplasmatic
   SKF 96990 [cytosol] → SKF 96990 [periplasm]

929. SKF 96990 diffusion extracellular to periplasm
   SKF 96990 [extracellular space] ⇌ SKF 96990 [periplasm]

930. SKF 89124 Glucuronide diffusion extracellular to periplasm
   SKF 89124 Glucuronide [extracellular space] ⇌ SKF 89124 Glucuronide [periplasm]

931. Glucuronate transport in via proton symport SKF 89124 Glucuronide, periplasmatic
   H+ [periplasm] + SKF 89124 Glucuronide [periplasm] → H+ [cytosol] + SKF 89124 Glucuronide [cytosol]

932. beta-glucuronidase reaction product export Hydroxy Ropinirole, periplasmatic
   Hydroxy Ropinirole [cytosol] → Hydroxy Ropinirole [periplasm]

933. Hydroxy Ropinirole diffusion extracellular to periplasm
   Hydroxy Ropinirole [extracellular space] ⇌ Hydroxy Ropinirole [periplasm]

934. rosuvastatin-glucuronide diffusion extracellular to periplasm
   rosuvastatin-glucuronide [extracellular space] ⇌ rosuvastatin-glucuronide [periplasm]

935. Glucuronate transport in via proton symport rosuvastatin-glucuronide, periplasmatic
   H+ [periplasm] + rosuvastatin-glucuronide [periplasm] → H+ [cytosol] + rosuvastatin-glucuronide [cytosol]

936. beta-glucuronidase reaction product export rosuvastatin, periplasmatic
   rosuvastatin [cytosol] → rosuvastatin [periplasm]

937. rosuvastatin diffusion extracellular to periplasm
   rosuvastatin [extracellular space] ⇌ rosuvastatin [periplasm]

938. R-6-Hydroxywarfarin Glucuronate diffusion extracellular to periplasm
   R-6-Hydroxywarfarin Glucuronate [extracellular space] ⇌ R-6-Hydroxywarfarin Glucuronate [periplasm]

939. Glucuronate transport in via proton symport R-6-Hydroxywarfarin Glucuronate, periplasmatic
   R-6-Hydroxywarfarin Glucuronate [periplasm] + H+ [periplasm] → R-6-Hydroxywarfarin Glucuronate [cytosol] + H+ [cytosol]

940. beta-glucuronidase reaction product export R-6-Hydroxywarfarin, periplasmatic
   R-6-Hydroxywarfarin [cytosol] → R-6-Hydroxywarfarin [periplasm]

941. R-6-Hydroxywarfarin diffusion extracellular to periplasm
   R-6-Hydroxywarfarin [extracellular space] ⇌ R-6-Hydroxywarfarin [periplasm]

942. R-7-Hydroxy Warfarin Glucuronate diffusion extracellular to periplasm
   R-7-Hydroxy Warfarin Glucuronate [extracellular space] ⇌ R-7-Hydroxy Warfarin Glucuronate [periplasm]

943. Glucuronate transport in via proton symport R-7-Hydroxy Warfarin Glucuronate, periplasmatic
   R-7-Hydroxy Warfarin Glucuronate [periplasm] + H+ [periplasm] → R-7-Hydroxy Warfarin Glucuronate [cytosol] + H+ [cytosol]

944. beta-glucuronidase reaction product export R-7-Hydroxywarfarin, periplasmatic
   R-7-Hydroxywarfarin [cytosol] → R-7-Hydroxywarfarin [periplasm]

945. R-7-Hydroxywarfarin diffusion extracellular to periplasm
   R-7-Hydroxywarfarin [extracellular space] ⇌ R-7-Hydroxywarfarin [periplasm]

946. R-8-Hydroxywarfarin Glucuronate diffusion extracellular to periplasm
   R-8-Hydroxywarfarin Glucuronate [extracellular space] ⇌ R-8-Hydroxywarfarin Glucuronate [periplasm]

947. Glucuronate transport in via proton symport R-8-Hydroxywarfarin Glucuronate, periplasmatic
   R-8-Hydroxywarfarin Glucuronate [periplasm] + H+ [periplasm] → R-8-Hydroxywarfarin Glucuronate [cytosol] + H+ [cytosol]

948. beta-glucuronidase reaction product export R-8-Hydroxywarfarin, periplasmatic
   R-8-Hydroxywarfarin [cytosol] → R-8-Hydroxywarfarin [periplasm]

949. R-8-Hydroxywarfarin diffusion extracellular to periplasm
   R-8-Hydroxywarfarin [extracellular space] ⇌ R-8-Hydroxywarfarin [periplasm]

950. Salicin diffusion extracellular to periplasm
   Salicin [extracellular space] ⇌ Salicin [periplasm]

951. salicin transport via PEP:Pyr PTS, periplasmatic
   Phosphoenolpyruvate [cytosol] + Salicin [periplasm] → Pyruvate [cytosol] + Salicin 6-phosphate [cytosol]

952. D-glucitol diffusion extracellular to periplasm
   D-glucitol [extracellular space] ⇌ D-glucitol [periplasm]

953. D sorbitol transport via PEPPyr PTS, periplasmatic
   Phosphoenolpyruvate [cytosol] + D-glucitol [periplasm] → Pyruvate [cytosol] + D-Sorbitol 6-phosphate [cytosol]

954. beta-glucuronidase reaction product export Sb-611855 (Intermediate Of M3), periplasmatic
   Sb-611855 (Intermediate Of M3) [cytosol] → Sb-611855 (Intermediate Of M3) [periplasm]

955. Sb-611855 (Intermediate Of M3) diffusion extracellular to periplasm
   Sb-611855 (Intermediate Of M3) [extracellular space] ⇌ Sb-611855 (Intermediate Of M3) [periplasm]

956. beta-glucuronidase reaction product export Sb_Y (Intermediate Of M4), periplasmatic
   Sb_Y (Intermediate Of M4) [cytosol] → Sb_Y (Intermediate Of M4) [periplasm]

957. Sb_Y (Intermediate Of M4) diffusion extracellular to periplasm
   Sb_Y (Intermediate Of M4) [extracellular space] ⇌ Sb_Y (Intermediate Of M4) [periplasm]

958. SCH 488128 diffusion extracellular to periplasm
   SCH 488128 [extracellular space] ⇌ SCH 488128 [periplasm]

959. Glucuronate transport in via proton symport SCH 488128, periplasmatic
   H+ [periplasm] + SCH 488128 [periplasm] → H+ [cytosol] + SCH 488128 [cytosol]

960. SCH 57871 Glucuronide diffusion extracellular to periplasm
   SCH 57871 Glucuronide [extracellular space] ⇌ SCH 57871 Glucuronide [periplasm]

961. Glucuronate transport in via proton symport SCH 57871 Glucuronide, periplasmatic
   H+ [periplasm] + SCH 57871 Glucuronide [periplasm] → H+ [cytosol] + SCH 57871 Glucuronide [cytosol]

962. beta-glucuronidase reaction product export SCH 57871, periplasmatic
   SCH 57871 [cytosol] → SCH 57871 [periplasm]

963. SCH 57871 diffusion extracellular to periplasm
   SCH 57871 [extracellular space] ⇌ SCH 57871 [periplasm]

964. selenite diffusion extracellular to periplasm
   selenite [extracellular space] ⇌ selenite [periplasm]

965. selenate diffusion extracellular to periplasm
   selenate [extracellular space] ⇌ selenate [periplasm]

966. D-serine diffusion extracellular to periplasm
   D-serine [extracellular space] ⇌ D-serine [periplasm]

967. d_Serine transport via proton symport, periplasmatic
   H+ [periplasm] + D-serine [periplasm] ⇌ H+ [cytosol] + D-serine [cytosol]

968. L-serine diffusion extracellular to periplasm
   L-serine [extracellular space] ⇌ L-serine [periplasm]

969. Major Facilitator (Mfs) Tcdb:2.A.18.8.1, periplasmatic
   H+ [periplasm] + L-serine [periplasm] → H+ [cytosol] + L-serine [cytosol]

970. Major Facilitator (Mfs) Tcdb:2.A.1.44.1, periplasmatic
   L-serine [periplasm] ⇌ L-serine [cytosol]

971. Nw 1689 Acyl Glucuronide diffusion extracellular to periplasm
   Nw 1689 Acyl Glucuronide [extracellular space] ⇌ Nw 1689 Acyl Glucuronide [periplasm]

972. Glucuronate transport in via proton symport Nw 1689 Acyl Glucuronide, periplasmatic
   H+ [periplasm] + Nw 1689 Acyl Glucuronide [periplasm] → H+ [cytosol] + Nw 1689 Acyl Glucuronide [cytosol]

973. beta-glucuronidase reaction product export Nw 1689 (N-Dealkylated Safinamide), periplasmatic
   Nw 1689 (N-Dealkylated Safinamide) [cytosol] → Nw 1689 (N-Dealkylated Safinamide) [periplasm]

974. Nw 1689 (N-Dealkylated Safinamide) diffusion extracellular to periplasm
   Nw 1689 (N-Dealkylated Safinamide) [extracellular space] ⇌ Nw 1689 (N-Dealkylated Safinamide) [periplasm]

975. Sulfathiazole Glucuronide diffusion extracellular to periplasm
   Sulfathiazole Glucuronide [extracellular space] ⇌ Sulfathiazole Glucuronide [periplasm]

976. Glucuronate transport in via proton symport Sulfathiazole Glucuronide, periplasmatic
   H+ [periplasm] + Sulfathiazole Glucuronide [periplasm] → H+ [cytosol] + Sulfathiazole Glucuronide [cytosol]

977. beta-glucuronidase reaction product export Sulfathiazole, periplasmatic
   Sulfathiazole [cytosol] → Sulfathiazole [periplasm]

978. Sulfathiazole diffusion extracellular to periplasm
   Sulfathiazole [extracellular space] ⇌ Sulfathiazole [periplasm]

979. Siroheme diffusion extracellular to periplasm
   Siroheme [extracellular space] ⇌ Siroheme [periplasm]

980. Siroheme transport via ABC system, periplasmatic
   ATP [cytosol] + H2O [cytosol] + Siroheme [periplasm] → ADP [cytosol] + H+ [cytosol] + phosphate [cytosol] + Siroheme [cytosol]

981. simvastatin-acyl-glucuronide diffusion extracellular to periplasm
   simvastatin-acyl-glucuronide [extracellular space] ⇌ simvastatin-acyl-glucuronide [periplasm]

982. Glucuronate transport in via proton symport simvastatin-acyl-glucuronide, periplasmatic
   H+ [periplasm] + simvastatin-acyl-glucuronide [periplasm] → H+ [cytosol] + simvastatin-acyl-glucuronide [cytosol]

983. 2-Sulfamoylacetylphenol Glucuronide diffusion extracellular to periplasm
   2-Sulfamoylacetylphenol Glucuronide [extracellular space] ⇌ 2-Sulfamoylacetylphenol Glucuronide [periplasm]

984. Glucuronate transport in via proton symport 2-Sulfamoylacetylphenol Glucuronide, periplasmatic
   H+ [periplasm] + 2-Sulfamoylacetylphenol Glucuronide [periplasm] → H+ [cytosol] + 2-Sulfamoylacetylphenol Glucuronide [cytosol]

985. beta-glucuronidase reaction product export 2-Sulfamoylacetylphenol, periplasmatic
   2-Sulfamoylacetylphenol [cytosol] → 2-Sulfamoylacetylphenol [periplasm]

986. 2-Sulfamoylacetylphenol diffusion extracellular to periplasm
   2-Sulfamoylacetylphenol [extracellular space] ⇌ 2-Sulfamoylacetylphenol [periplasm]

987. beta-glucuronidase reaction product export simvastatin dihydroxy acid form, periplasmatic
   simvastatin dihydroxy acid form [cytosol] → simvastatin dihydroxy acid form [periplasm]

988. simvastatin dihydroxy acid form diffusion extracellular to periplasm
   simvastatin dihydroxy acid form [extracellular space] ⇌ simvastatin dihydroxy acid form [periplasm]

989. SN38 glucuronide diffusion extracellular to periplasm
   SN38 glucuronide [extracellular space] ⇌ SN38 glucuronide [periplasm]

990. Glucuronate transport in via proton symport SN38 glucuronide, periplasmatic
   H+ [periplasm] + SN38 glucuronide [periplasm] → H+ [cytosol] + SN38 glucuronide [cytosol]

991. beta-glucuronidase reaction product export SN-38 (active metabolite of irinotecan), periplasmatic
   SN-38 [cytosol] → SN-38 [periplasm]

992. SN-38 diffusion extracellular to periplasm
   SN-38 [extracellular space] ⇌ SN-38 [periplasm]

993. sulfate diffusion extracellular to periplasm
   sulfate [extracellular space] ⇌ sulfate [periplasm]

994. sulfate transport in via proton symport, periplasmatic
   H+ [periplasm] + sulfate [periplasm] ⇌ H+ [cytosol] + sulfate [cytosol]

995. sulfate transport via ABC system, periplasmatic, EC 3.6.3.25
   ATP [cytosol] + H2O [cytosol] + sulfate [periplasm] → ADP [cytosol] + H+ [cytosol] + phosphate [cytosol] + sulfate [cytosol]

996. Spermidine diffusion extracellular to periplasm
   Spermidine [extracellular space] ⇌ Spermidine [periplasm]

997. spermidine transport via ABC system, periplasmatic, EC 3.6.3.31
   ATP [cytosol] + H2O [cytosol] + Spermidine [periplasm] → ADP [cytosol] + H+ [cytosol] + phosphate [cytosol] + Spermidine [cytosol]

998. Sulfinpyrazone Glucuronide diffusion extracellular to periplasm
   Sulfinpyrazone Glucuronide [extracellular space] ⇌ Sulfinpyrazone Glucuronide [periplasm]

999. Glucuronate transport in via proton symport Sulfinpyrazone Glucuronide, periplasmatic
   H+ [periplasm] + Sulfinpyrazone Glucuronide [periplasm] → H+ [cytosol] + Sulfinpyrazone Glucuronide [cytosol]

1000. Sulfinpyrazone Sulfone Glucuronide diffusion extracellular to periplasm
   Sulfinpyrazone Sulfone Glucuronide [extracellular space] ⇌ Sulfinpyrazone Sulfone Glucuronide [periplasm]

1001. Glucuronate transport in via proton symport Sulfinpyrazone Sulfone Glucuronide, periplasmatic
   H+ [periplasm] + Sulfinpyrazone Sulfone Glucuronide [periplasm] → H+ [cytosol] + Sulfinpyrazone Sulfone Glucuronide [cytosol]

1002. beta-glucuronidase reaction product export Sulfinpyrazone Sulfone, periplasmatic
   Sulfinpyrazone Sulfone [cytosol] → Sulfinpyrazone Sulfone [periplasm]

1003. Sulfinpyrazone Sulfone diffusion extracellular to periplasm
   Sulfinpyrazone Sulfone [extracellular space] ⇌ Sulfinpyrazone Sulfone [periplasm]

1004. beta-glucuronidase reaction product export Sulfinpyrazone, periplasmatic
   Sulfinpyrazone [cytosol] → Sulfinpyrazone [periplasm]

1005. Sulfinpyrazone diffusion extracellular to periplasm
   Sulfinpyrazone [extracellular space] ⇌ Sulfinpyrazone [periplasm]

1006. Sitagliptin M3 (Ether Glucuronide Conjugate Of A Hydroxylated Derivative) diffusion extracellular to periplasm
   Sitagliptin M3 (Ether Glucuronide Conjugate Of A Hydroxylated Derivative) [extracellular space] ⇌ Sitagliptin M3 (Ether Glucuronide Conjugate Of A Hydroxylated Derivative) [periplasm]

1007. Glucuronate transport in via proton symport Sitagliptin M3 (Ether Glucuronide Conjugate Of A Hydroxylated Derivative), periplasm... <Preview truncated at 128 characters>
   H+ [periplasm] + Sitagliptin M3 (Ether Glucuronide Conjugate Of A Hydroxylated Derivative) [periplasm] → H+ [cytosol] + Sitagliptin M3 (Ether Glucuronide Conjugate Of A Hydroxylated Derivative) [cytosol]

1008. Sitagliptin M4 (N-Carbomyl Glucuronide Conjugate) diffusion extracellular to periplasm
   Sitagliptin M4 (N-Carbomyl Glucuronide Conjugate) [extracellular space] ⇌ Sitagliptin M4 (N-Carbomyl Glucuronide Conjugate) [periplasm]

1009. Glucuronate transport in via proton symport Sitagliptin M4 (N-Carbomyl Glucuronide Conjugate), periplasmatic
   H+ [periplasm] + Sitagliptin M4 (N-Carbomyl Glucuronide Conjugate) [periplasm] → H+ [cytosol] + Sitagliptin M4 (N-Carbomyl Glucuronide Conjugate) [cytosol]

1010. beta-glucuronidase reaction product export Sitagliptin, periplasmatic
   Sitagliptin [cytosol] → Sitagliptin [periplasm]

1011. Sitagliptin diffusion extracellular to periplasm
   Sitagliptin [extracellular space] ⇌ Sitagliptin [periplasm]

1012. Sucrose diffusion extracellular to periplasm
   Sucrose [extracellular space] ⇌ Sucrose [periplasm]

1013. sucrose transport via PEP:Pyr PTS, periplasmatic
   Phosphoenolpyruvate [cytosol] + Sucrose [periplasm] → Pyruvate [cytosol] + Sucrose 6-phosphate [cytosol]

1014. sulfoacetate diffusion extracellular to periplasm
   sulfoacetate [extracellular space] ⇌ sulfoacetate [periplasm]

1015. sulfoacetate transport via ABC system, periplasmatic
   ATP [cytosol] + H2O [cytosol] + sulfoacetate [periplasm] → ADP [cytosol] + H+ [cytosol] + phosphate [cytosol] + sulfoacetate [cytosol]

1016. S-4-Hydroxywarfarin Glucuronate diffusion extracellular to periplasm
   S-4-Hydroxywarfarin Glucuronate [extracellular space] ⇌ S-4-Hydroxywarfarin Glucuronate [periplasm]

1017. Glucuronate transport in via proton symport S-4-Hydroxywarfarin Glucuronate, periplasmatic
   S-4-Hydroxywarfarin Glucuronate [periplasm] + H+ [periplasm] → S-4-Hydroxywarfarin Glucuronate [cytosol] + H+ [cytosol]

1018. beta-glucuronidase reaction product export S-4-Hydroxywarfarin, periplasmatic
   S-4-Hydroxywarfarin [cytosol] → S-4-Hydroxywarfarin [periplasm]

1019. S-4-Hydroxywarfarin diffusion extracellular to periplasm
   S-4-Hydroxywarfarin [extracellular space] ⇌ S-4-Hydroxywarfarin [periplasm]

1020. S-6-Hydroxywarfarin Glucuronate diffusion extracellular to periplasm
   S-6-Hydroxywarfarin Glucuronate [extracellular space] ⇌ S-6-Hydroxywarfarin Glucuronate [periplasm]

1021. Glucuronate transport in via proton symport S-6-Hydroxywarfarin Glucuronate, periplasmatic
   S-6-Hydroxywarfarin Glucuronate [periplasm] + H+ [periplasm] → S-6-Hydroxywarfarin Glucuronate [cytosol] + H+ [cytosol]

1022. beta-glucuronidase reaction product export S-6-Hydroxywarfarin, periplasmatic
   S-6-Hydroxywarfarin [cytosol] → S-6-Hydroxywarfarin [periplasm]

1023. S-6-Hydroxywarfarin diffusion extracellular to periplasm
   S-6-Hydroxywarfarin [extracellular space] ⇌ S-6-Hydroxywarfarin [periplasm]

1024. D-Tagaturonate diffusion extracellular to periplasm
   D-Tagaturonate [extracellular space] ⇌ D-Tagaturonate [periplasm]

1025. D-Tagaturonate transport via ABC system, periplasmatic
   ATP [cytosol] + H2O [cytosol] + D-Tagaturonate [periplasm] → ADP [cytosol] + H+ [cytosol] + phosphate [cytosol] + D-Tagaturonate [cytosol]

1026. N-(2-Methyl-3-Chlorophenyl)-Anthranilic Acid diffusion extracellular to periplasm
   N-(2-Methyl-3-Chlorophenyl)-Anthranilic Acid [extracellular space] ⇌ N-(2-Methyl-3-Chlorophenyl)-Anthranilic Acid [periplasm]

1027. Glucuronate transport in via proton symport N-(2-Methyl-3-Chlorophenyl)-Anthranilic Acid, periplasmatic
   H+ [periplasm] + N-(2-Methyl-3-Chlorophenyl)-Anthranilic Acid [periplasm] → H+ [cytosol] + N-(2-Methyl-3-Chlorophenyl)-Anthranilic Acid [cytosol]

1028. Taurine diffusion extracellular to periplasm
   Taurine [extracellular space] ⇌ Taurine [periplasm]

1029. taurine transport via ABC system, periplasmatic, EC 3.6.3.36
   ATP [cytosol] + H2O [cytosol] + Taurine [periplasm] → ADP [cytosol] + H+ [cytosol] + phosphate [cytosol] + Taurine [cytosol]

1030. Taurocholate diffusion extracellular to periplasm
   taurocholate [extracellular space] ⇌ taurocholate [periplasm]

1031. taurochenodeoxycholate diffusion extracellular to periplasm
   taurochenodeoxycholate [extracellular space] ⇌ taurochenodeoxycholate [periplasm]

1032. Taurodeoxycholic acid diffusion extracellular to periplasm
   Taurodeoxycholic acid [extracellular space] ⇌ Taurodeoxycholic acid [periplasm]

1033. Troglitazone Glucuronide diffusion extracellular to periplasm
   Troglitazone Glucuronide [extracellular space] ⇌ Troglitazone Glucuronide [periplasm]

1034. Glucuronate transport in via proton symport Troglitazone Glucuronide, periplasmatic
   H+ [periplasm] + Troglitazone Glucuronide [periplasm] → H+ [cytosol] + Troglitazone Glucuronide [cytosol]

1035. beta-glucuronidase reaction product export Troglitazone, periplasmatic
   Troglitazone [cytosol] → Troglitazone [periplasm]

1036. Troglitazone diffusion extracellular to periplasm
   Troglitazone [extracellular space] ⇌ Troglitazone [periplasm]

1037. Tetrahydrofolate secretion, periplasmatic
   5,6,7,8-Tetrahydrofolate [cytosol] → 5,6,7,8-Tetrahydrofolate [periplasm]

1038. 5,6,7,8-Tetrahydrofolate diffusion extracellular to periplasm
   5,6,7,8-Tetrahydrofolate [extracellular space] ⇌ 5,6,7,8-Tetrahydrofolate [periplasm]

1039. Thiamin diffusion extracellular to periplasm
   Thiamin [extracellular space] ⇌ Thiamin [periplasm]

1040. thiamine transport via ABC system, periplasmatic
   ATP [cytosol] + H2O [cytosol] + Thiamin [periplasm] → ADP [cytosol] + H+ [cytosol] + phosphate [cytosol] + Thiamin [cytosol]

1041. Thiamine export via diffusion, periplasmatic
   Thiamin [cytosol] → Thiamin [periplasm]

1042. L-threonine diffusion extracellular to periplasm
   L-threonine [extracellular space] ⇌ L-threonine [periplasm]

1043. L-threonine reversible transport via proton symport, periplasmatic
   H+ [periplasm] + L-threonine [periplasm] ⇌ H+ [cytosol] + L-threonine [cytosol]

1044. beta-glucuronidase reaction product export thiomethyl-sulphoxide-conjugate-acetaminophen, periplasmatic
   thiomethyl-sulphoxide-conjugate-acetaminophen [cytosol] → thiomethyl-sulphoxide-conjugate-acetaminophen [periplasm]

1045. thiomethyl-sulphoxide-conjugate-acetaminophen diffusion extracellular to periplasm
   thiomethyl-sulphoxide-conjugate-acetaminophen [extracellular space] ⇌ thiomethyl-sulphoxide-conjugate-acetaminophen [periplasm]

1046. Thymidine diffusion extracellular to periplasm
   Thymidine [extracellular space] ⇌ Thymidine [periplasm]

1047. Thymidine Transport in via Proton Symport Reversible, periplasmatic
   H+ [periplasm] + Thymidine [periplasm] ⇌ H+ [cytosol] + Thymidine [cytosol]

1048. Thymidine Transport in via Sodium Symport, periplasmatic
   Sodium [periplasm] + Thymidine [periplasm] → Sodium [cytosol] + Thymidine [cytosol]

1049. beta-glucuronidase reaction product export Tolfenamic Acid 1A, periplasmatic
   Tolfenamic Acid 1A [cytosol] → Tolfenamic Acid 1A [periplasm]

1050. Tolfenamic Acid 1A diffusion extracellular to periplasm
   Tolfenamic Acid 1A [extracellular space] ⇌ Tolfenamic Acid 1A [periplasm]

1051. beta-glucuronidase reaction product export Tolfenamic Acid 1B, periplasmatic
   Tolfenamic Acid 1B [cytosol] → Tolfenamic Acid 1B [periplasm]

1052. Tolfenamic Acid 1B diffusion extracellular to periplasm
   Tolfenamic Acid 1B [extracellular space] ⇌ Tolfenamic Acid 1B [periplasm]

1053. beta-glucuronidase reaction product export Tolfenamic Acid 1X, periplasmatic
   Tolfenamic Acid 1X [cytosol] → Tolfenamic Acid 1X [periplasm]

1054. Tolfenamic Acid 1X diffusion extracellular to periplasm
   Tolfenamic Acid 1X [extracellular space] ⇌ Tolfenamic Acid 1X [periplasm]

1055. beta-glucuronidase reaction product export Tolfenamic Acid 2A, periplasmatic
   Tolfenamic Acid 2A [cytosol] → Tolfenamic Acid 2A [periplasm]

1056. Tolfenamic Acid 2A diffusion extracellular to periplasm
   Tolfenamic Acid 2A [extracellular space] ⇌ Tolfenamic Acid 2A [periplasm]

1057. beta-glucuronidase reaction product export Tolfenamic Acid 2, periplasmatic
   Tolfenamic Acid 2 [cytosol] → Tolfenamic Acid 2 [periplasm]

1058. Tolfenamic Acid 2 diffusion extracellular to periplasm
   Tolfenamic Acid 2 [extracellular space] ⇌ Tolfenamic Acid 2 [periplasm]

1059. beta-glucuronidase reaction product export Tolfenamic Acid 3, periplasmatic
   Tolfenamic Acid 3 [cytosol] → Tolfenamic Acid 3 [periplasm]

1060. Tolfenamic Acid 3 diffusion extracellular to periplasm
   Tolfenamic Acid 3 [extracellular space] ⇌ Tolfenamic Acid 3 [periplasm]

1061. beta-glucuronidase reaction product export Tolfenamic Acid 4, periplasmatic
   Tolfenamic Acid 4 [cytosol] → Tolfenamic Acid 4 [periplasm]

1062. Tolfenamic Acid 4 diffusion extracellular to periplasm
   Tolfenamic Acid 4 [extracellular space] ⇌ Tolfenamic Acid 4 [periplasm]

1063. N-(2-Hydroxymethyl-3-Chlorophenyl)-Anthranilic Acid  diffusion extracellular to periplasm
   N-(2-Hydroxymethyl-3-Chlorophenyl)-Anthranilic Acid [extracellular space] ⇌ N-(2-Hydroxymethyl-3-Chlorophenyl)-Anthranilic Acid [periplasm]

1064. Glucuronate transport in via proton symport N-(2-Hydroxymethyl-3-Chlorophenyl)-Anthranilic Acid, periplasmatic
   H+ [periplasm] + N-(2-Hydroxymethyl-3-Chlorophenyl)-Anthranilic Acid [periplasm] → H+ [cytosol] + N-(2-Hydroxymethyl-3-Chlorophenyl)-Anthranilic Acid [cytosol]

1065. N-(2-Hydroxymethyl-3-Chloro-4-Hydroxyphenyl)-Anthranilic Acid  diffusion extracellular to periplasm
   N-(2-Hydroxymethyl-3-Chloro-4-Hydroxyphenyl)-Anthranilic Acid [extracellular space] ⇌ N-(2-Hydroxymethyl-3-Chloro-4-Hydroxyphenyl)-Anthranilic Acid [periplasm]

1066. Glucuronate transport in via proton symport N-(2-Hydroxymethyl-3-Chloro-4-Hydroxyphenyl)-Anthranilic Acid, periplasmatic
   H+ [periplasm] + N-(2-Hydroxymethyl-3-Chloro-4-Hydroxyphenyl)-Anthranilic Acid [periplasm] → H+ [cytosol] + N-(2-Hydroxymethyl-3-Chloro-4-Hydroxyphenyl)-Anthranilic Acid [cytosol]

1067. N-(2-Formyl-3-Chlorophenyl) Anthranilic Acid  diffusion extracellular to periplasm
   N-(2-Formyl-3-Chlorophenyl) Anthranilic Acid [extracellular space] ⇌ N-(2-Formyl-3-Chlorophenyl) Anthranilic Acid [periplasm]

1068. Glucuronate transport in via proton symport N-(2-Formyl-3-Chlorophenyl) Anthranilic Acid, periplasmatic
   H+ [periplasm] + N-(2-Formyl-3-Chlorophenyl) Anthranilic Acid [periplasm] → H+ [cytosol] + N-(2-Formyl-3-Chlorophenyl) Anthranilic Acid [cytosol]

1069. Tolfenamic Acid M4A diffusion extracellular to periplasm
   Tolfenamic Acid M4A [extracellular space] ⇌ Tolfenamic Acid M4A [periplasm]

1070. Glucuronate transport in via proton symport Tolfenamic Acid M4A, periplasmatic
   H+ [periplasm] + Tolfenamic Acid M4A [periplasm] → H+ [cytosol] + Tolfenamic Acid M4A [cytosol]

1071. N-(2-Methyl-3- Chloro-4-Hydroxyphenyl)-Anthranilic Acid  diffusion extracellular to periplasm
   N-(2-Methyl-3- Chloro-4-Hydroxyphenyl)-Anthranilic Acid [extracellular space] ⇌ N-(2-Methyl-3- Chloro-4-Hydroxyphenyl)-Anthranilic Acid [periplasm]

1072. Glucuronate transport in via proton symport N-(2-Methyl-3- Chloro-4-Hydroxyphenyl)-Anthranilic Acid, periplasmatic
   H+ [periplasm] + N-(2-Methyl-3- Chloro-4-Hydroxyphenyl)-Anthranilic Acid [periplasm] → H+ [cytosol] + N-(2-Methyl-3- Chloro-4-Hydroxyphenyl)-Anthranilic Acid [cytosol]

1073. Tolfenamic Acid M5A diffusion extracellular to periplasm
   Tolfenamic Acid M5A [extracellular space] ⇌ Tolfenamic Acid M5A [periplasm]

1074. Glucuronate transport in via proton symport Tolfenamic Acid M5A, periplasmatic
   H+ [periplasm] + Tolfenamic Acid M5A [periplasm] → H+ [cytosol] + Tolfenamic Acid M5A [cytosol]

1075. Tolfenamic Acid M5B diffusion extracellular to periplasm
   Tolfenamic Acid M5B [extracellular space] ⇌ Tolfenamic Acid M5B [periplasm]

1076. Glucuronate transport in via proton symport Tolfenamic Acid M5B, periplasmatic
   H+ [periplasm] + Tolfenamic Acid M5B [periplasm] → H+ [cytosol] + Tolfenamic Acid M5B [cytosol]

1077. N-(2-Methyl-3-Chloro-5-Hydroxyphenyl)-Anthranilic Acid  diffusion extracellular to periplasm
   N-(2-Methyl-3-Chloro-5-Hydroxyphenyl)-Anthranilic Acid [extracellular space] ⇌ N-(2-Methyl-3-Chloro-5-Hydroxyphenyl)-Anthranilic Acid [periplasm]

1078. Glucuronate transport in via proton symport N-(2-Methyl-3-Chloro-5-Hydroxyphenyl)-Anthranilic Acid, periplasmatic
   H+ [periplasm] + N-(2-Methyl-3-Chloro-5-Hydroxyphenyl)-Anthranilic Acid [periplasm] → H+ [cytosol] + N-(2-Methyl-3-Chloro-5-Hydroxyphenyl)-Anthranilic Acid [cytosol]

1079. beta-glucuronidase reaction product export N-(2-Methyl-3-Chloro-5-Hydroxyphenyl)-Anthranilic Acid, periplasmatic
   N-(2-Methyl-3-Chloro-5-Hydroxyphenyl)-Anthranilic Acid [cytosol] → N-(2-Methyl-3-Chloro-5-Hydroxyphenyl)-Anthranilic Acid [periplasm]

1080. N-(2-Carboxy-3-Chlorophenyl)-Anthranilic Acid  diffusion extracellular to periplasm
   N-(2-Carboxy-3-Chlorophenyl)-Anthranilic Acid [extracellular space] ⇌ N-(2-Carboxy-3-Chlorophenyl)-Anthranilic Acid [periplasm]

1081. Glucuronate transport in via proton symport N-(2-Carboxy-3-Chlorophenyl)-Anthranilic Acid, periplasmatic
   H+ [periplasm] + N-(2-Carboxy-3-Chlorophenyl)-Anthranilic Acid [periplasm] → H+ [cytosol] + N-(2-Carboxy-3-Chlorophenyl)-Anthranilic Acid [cytosol]

1082. N-(2-Methyl-3-Chloro-4-Metoxyphenyl)-Anthranilic Acid  diffusion extracellular to periplasm
   N-(2-Methyl-3-Chloro-4-Metoxyphenyl)-Anthranilic Acid [extracellular space] ⇌ N-(2-Methyl-3-Chloro-4-Metoxyphenyl)-Anthranilic Acid [periplasm]

1083. Glucuronate transport in via proton symport N-(2-Methyl-3-Chloro-4-Metoxyphenyl)-Anthranilic Acid, periplasmatic
   H+ [periplasm] + N-(2-Methyl-3-Chloro-4-Metoxyphenyl)-Anthranilic Acid [periplasm] → H+ [cytosol] + N-(2-Methyl-3-Chloro-4-Metoxyphenyl)-Anthranilic Acid [cytosol]

1084. beta-glucuronidase reaction product export Tolfenamic Acid, periplasmatic
   Tolfenamic Acid [cytosol] → Tolfenamic Acid [periplasm]

1085. Tolfenamic Acid diffusion extracellular to periplasm
   Tolfenamic Acid [extracellular space] ⇌ Tolfenamic Acid [periplasm]

1086. Telmisartan Glucuronide diffusion extracellular to periplasm
   Telmisartan Glucuronide [extracellular space] ⇌ Telmisartan Glucuronide [periplasm]

1087. Glucuronate transport in via proton symport Telmisartan Glucuronide, periplasmatic
   H+ [periplasm] + Telmisartan Glucuronide [periplasm] → H+ [cytosol] + Telmisartan Glucuronide [cytosol]

1088. beta-glucuronidase reaction product export Telmisartan, periplasmatic
   Telmisartan [cytosol] → Telmisartan [periplasm]

1089. Telmisartan diffusion extracellular to periplasm
   Telmisartan [extracellular space] ⇌ Telmisartan [periplasm]

1090. beta-glucuronidase reaction product export thiomethyl-conjugate-acetaminophen, periplasmatic
   thiomethyl-conjugate-acetaminophen [cytosol] → thiomethyl-conjugate-acetaminophen [periplasm]

1091. thiomethyl-conjugate-acetaminophen diffusion extracellular to periplasm
   thiomethyl-conjugate-acetaminophen [extracellular space] ⇌ thiomethyl-conjugate-acetaminophen [periplasm]

1092. Trimethylamine N-oxide diffusion extracellular to periplasm
   Trimethylamine N-oxide [extracellular space] ⇌ Trimethylamine N-oxide [periplasm]

1093. trimethylamine diffusion extracellular to periplasm
   trimethylamine [extracellular space] ⇌ trimethylamine [periplasm]

1094. Tolcapone N-Acetyl Amino Glucuronide diffusion extracellular to periplasm
   Tolcapone N-Acetyl Amino Glucuronide [extracellular space] ⇌ Tolcapone N-Acetyl Amino Glucuronide [periplasm]

1095. Glucuronate transport in via proton symport Tolcapone N-Acetyl Amino Glucuronide, periplasmatic
   H+ [periplasm] + Tolcapone N-Acetyl Amino Glucuronide [periplasm] → H+ [cytosol] + Tolcapone N-Acetyl Amino Glucuronide [cytosol]

1096. beta-glucuronidase reaction product export Tolcapone N-Acetyl Amino Metabolite, periplasmatic
   Tolcapone N-Acetyl Amino Metabolite [cytosol] → Tolcapone N-Acetyl Amino Metabolite [periplasm]

1097. Tolcapone N-Acetyl Amino Metabolite diffusion extracellular to periplasm
   Tolcapone N-Acetyl Amino Metabolite [extracellular space] ⇌ Tolcapone N-Acetyl Amino Metabolite [periplasm]

1098. Tolcapone Amine Glucuronide diffusion extracellular to periplasm
   Tolcapone Amine Glucuronide [extracellular space] ⇌ Tolcapone Amine Glucuronide [periplasm]

1099. Glucuronate transport in via proton symport Tolcapone Amine Glucuronide, periplasmatic
   H+ [periplasm] + Tolcapone Amine Glucuronide [periplasm] → H+ [cytosol] + Tolcapone Amine Glucuronide [cytosol]

1100. beta-glucuronidase reaction product export Tolcapone Amine Derivative, periplasmatic
   Tolcapone Amine Derivative [cytosol] → Tolcapone Amine Derivative [periplasm]

1101. Tolcapone Amine Derivative diffusion extracellular to periplasm
   Tolcapone Amine Derivative [extracellular space] ⇌ Tolcapone Amine Derivative [periplasm]

1102. Tolcapone 3-Beta-D-Glucuronide diffusion extracellular to periplasm
   Tolcapone 3-Beta-D-Glucuronide [extracellular space] ⇌ Tolcapone 3-Beta-D-Glucuronide [periplasm]

1103. Glucuronate transport in via proton symport Tolcapone 3-Beta-D-Glucuronide, periplasmatic
   H+ [periplasm] + Tolcapone 3-Beta-D-Glucuronide [periplasm] → H+ [cytosol] + Tolcapone 3-Beta-D-Glucuronide [cytosol]

1104. beta-glucuronidase reaction product export Tolcapone?Ñ?è, periplasmatic
   Tolcapone [cytosol] → Tolcapone [periplasm]

1105. Tolcapone?Ñ?è diffusion extracellular to periplasm
   Tolcapone [extracellular space] ⇌ Tolcapone [periplasm]

1106. beta-glucuronidase reaction product export Tempol Hydroxylamine, periplasmatic
   Tempol Hydroxylamine [cytosol] → Tempol Hydroxylamine [periplasm]

1107. Tempol Hydroxylamine diffusion extracellular to periplasm
   Tempol Hydroxylamine [extracellular space] ⇌ Tempol Hydroxylamine [periplasm]

1108. Tempol 1-O-Glucuronide And 4-O-Glucoside diffusion extracellular to periplasm
   Tempol 1-O-Glucuronide And 4-O-Glucoside [extracellular space] ⇌ Tempol 1-O-Glucuronide And 4-O-Glucoside [periplasm]

1109. Glucuronate transport in via proton symport Tempol 1-O-Glucuronide And 4-O-Glucoside, periplasmatic
   H+ [periplasm] + Tempol 1-O-Glucuronide And 4-O-Glucoside [periplasm] → H+ [cytosol] + Tempol 1-O-Glucuronide And 4-O-Glucoside [cytosol]

1110. Tempol 4-O-Glucuronide diffusion extracellular to periplasm
   Tempol 4-O-Glucuronide [extracellular space] ⇌ Tempol 4-O-Glucuronide [periplasm]

1111. Glucuronate transport in via proton symport Tempol 4-O-Glucuronide, periplasmatic
   H+ [periplasm] + Tempol 4-O-Glucuronide [periplasm] → H+ [cytosol] + Tempol 4-O-Glucuronide [cytosol]

1112. beta-glucuronidase reaction product export Tempol 4-O-Glucoside, periplasmatic
   Tempol 4-O-Glucoside [cytosol] → Tempol 4-O-Glucoside [periplasm]

1113. Tempol 4-O-Glucoside diffusion extracellular to periplasm
   Tempol 4-O-Glucoside [extracellular space] ⇌ Tempol 4-O-Glucoside [periplasm]

1114. Trehalose diffusion extracellular to periplasm
   Trehalose [extracellular space] ⇌ Trehalose [periplasm]

1115. trehalose transport via PEP:Pyr PTS, periplasmatic, EC 2.7.1.69
   Phosphoenolpyruvate [cytosol] + Trehalose [periplasm] → Pyruvate [cytosol] + alpha,alpha-Trehalose 6-phosphate [cytosol]

1116. L-tryptophan diffusion extracellular to periplasm
   L-tryptophan [extracellular space] ⇌ L-tryptophan [periplasm]

1117. L-tryptophan reversible transport via proton symport, periplasmatic
   H+ [periplasm] + L-tryptophan [periplasm] ⇌ H+ [cytosol] + L-tryptophan [cytosol]

1118. thiomethyl-sulphoxide-acetaminophen-glucuronide diffusion extracellular to periplasm
   thiomethyl-sulphoxide-acetaminophen-glucuronide [extracellular space] ⇌ thiomethyl-sulphoxide-acetaminophen-glucuronide [periplasm]

1119. Glucuronate transport in via proton symport thiomethyl-sulphoxide-acetaminophen-glucuronide, periplasmatic
   H+ [periplasm] + thiomethyl-sulphoxide-acetaminophen-glucuronide [periplasm] → H+ [cytosol] + thiomethyl-sulphoxide-acetaminophen-glucuronide [cytosol]

1120. thiosulfate(2-) diffusion extracellular to periplasm
   thiosulfate(2-) [extracellular space] ⇌ thiosulfate(2-) [periplasm]

1121. thiosulfate transport via ABC system, periplasmatic, EC 3.6.3.25
   ATP [cytosol] + H2O [cytosol] + thiosulfate(2-) [periplasm] → ADP [cytosol] + H+ [cytosol] + phosphate [cytosol] + thiosulfate(2-) [cytosol]

1122. tetradecanoate (n-C14:0) diffusion extracellular to periplasm
   tetradecanoate (n-C14:0) [extracellular space] ⇌ tetradecanoate (n-C14:0) [periplasm]

1123. Tetradecanoate transport via proton symport, periplasmatic
   H+ [periplasm] + tetradecanoate (n-C14:0) [periplasm] → H+ [cytosol] + tetradecanoate (n-C14:0) [cytosol]

1124. L-tyrosine diffusion extracellular to periplasm
   L-tyrosine [extracellular space] ⇌ L-tyrosine [periplasm]

1125. L-tyrosine reversible transport via proton symport, periplasmatic
   H+ [periplasm] + L-tyrosine [periplasm] ⇌ H+ [cytosol] + L-tyrosine [cytosol]

1126. uracil diffusion extracellular to periplasm
   uracil [extracellular space] ⇌ uracil [periplasm]

1127. uracil transport in via proton symport, periplasmatic
   H+ [periplasm] + uracil [periplasm] → H+ [cytosol] + uracil [cytosol]

1128. Uridine diffusion extracellular to periplasm
   Uridine [extracellular space] ⇌ Uridine [periplasm]

1129. Uridine Transport in via Proton Symport Reversible, periplasmatic
   H+ [periplasm] + Uridine [periplasm] ⇌ H+ [cytosol] + Uridine [cytosol]

1130. Uridine Transport in via Sodium Symport, periplasmatic
   Sodium [periplasm] + Uridine [periplasm] → Sodium [cytosol] + Uridine [cytosol]

1131. L-valine diffusion extracellular to periplasm
   L-valine [extracellular space] ⇌ L-valine [periplasm]

1132. L-valine transport via ABC system, periplasmatic
   ATP [cytosol] + H2O [cytosol] + L-valine [periplasm] → ADP [cytosol] + H+ [cytosol] + phosphate [cytosol] + L-valine [cytosol]

1133. L-valine reversible transport via proton symport, periplasmatic
   H+ [periplasm] + L-valine [periplasm] ⇌ H+ [cytosol] + L-valine [cytosol]

1134. Xanthine diffusion extracellular to periplasm
   Xanthine [extracellular space] ⇌ Xanthine [periplasm]

1135. xanthine transport in via proton symport, periplasmatic
   H+ [periplasm] + Xanthine [periplasm] → H+ [cytosol] + Xanthine [cytosol]

1136. aldehydo-D-xylose diffusion extracellular to periplasm
   aldehydo-D-xylose [extracellular space] ⇌ aldehydo-D-xylose [periplasm]

1137. D-xylose transport via ABC system, periplasmatic
   ATP [cytosol] + H2O [cytosol] + aldehydo-D-xylose [periplasm] → ADP [cytosol] + H+ [cytosol] + phosphate [cytosol] + aldehydo-D-xylose [cytosol]

1138. D-Xylose Reversible Transport, periplasmatic
   aldehydo-D-xylose [periplasm] ⇌ aldehydo-D-xylose [cytosol]

1139. Zinc diffusion extracellular to periplasm
   Zinc [extracellular space] ⇌ Zinc [periplasm]

1140. zinc transport via ABC system, periplasmatic, EC 3.6.3.5
   ATP [cytosol] + H2O [cytosol] + Zinc [periplasm] → ADP [cytosol] + H+ [cytosol] + phosphate [cytosol] + Zinc [cytosol]

Subsystem: Transport, periplasmatic